2'-deoxy-alpha-D-ribose 1-phosphate degradation in Escherichia albertii
Subsystem of Escherichia_albertii_Metacyc (JunGeng/Microbiota-D3), a genome-scale metabolic model of Escherichia albertii. It holds 3 reactions and 4 genes.

1. deoxyribose 1,5-phosphomutase;phosphodeoxyribomutase, EC 5.4.2.7
   2-deoxy-alpha-D-ribose 1-phosphate ⇌ DEOXY-RIBOSE-5P  (system)
   Genes: deoB [WP_000816471.1]

2. deoxyribose-phosphate aldolase, EC 4.1.2.4
   DEOXY-RIBOSE-5P ⇌ acetaldehyde + D-glyceraldehyde 3-phosphate  (system)
   Genes: WP_044712386.1

3. acetaldehyde dehydrogenase (acylating);acetaldehyde dehydrogenase (acetylating);acylating aldehyde dehydrogenase, EC 1.2.1.10
   acetaldehyde + CoA + NAD+ ⇌ acetyl-CoA + NADH + H+  (system)
   Genes: adhE [WP_000301633.1] or WP_113623206.1

Genes: WP_044712386.1, deoB, adhE, WP_113623206.1